# Monobactam biosynthesis - Microbacterium sp. Clip185
KEGG pathway mcli00261
Organism: Microbacterium sp. Clip185 (Prokaryotes > Bacteria > Actinomycetota > Microbacterium)
Projected from a reference pathway through KEGG orthologs, so not all of it need apply to this organism.
Only part of this genome's gene assignments is listed here.
Class: Metabolism > Biosynthesis of other secondary metabolites

Monobactams are beta-lactam antibiotics containing a monocyclic beta-lactam nucleus, which is structurally different from penicillin and cephalosporin core structures with another fused ring. This diagram shows biosynthesis of nocardicin A, a naturally occurring monobactam, via the pentapeptide formed by condensation of L-4-hydroxyphenylglycine (L-pHPG), L-arginine and L-serine. Other naturally occurring monobactams are also shown but the biosynthetic pathway is not yet fully characterized. Sulfazecin and other 3-aminomonobactamic acid derivatives are derived from serine or threonine, and tabtoxinine-beta-lactam is a phytotoxin. Aztreonam, a synthetic monobactam originally isolated as SQ 26,180 from Chromobacterium violaceum, is the first clinically used monobactam.

Reactions:
* L-Aspartate => 4-Phospho-L-aspartate. ATP + L-Aspartate <=> ADP + 4-Phospho-L-aspartate (R00480, EC 2.7.2.4). Catalysed by aspartate kinase: PQV94_11765.
* (2S,4S)-4-Hydroxy-2,3,4,5-tetrahydrodipicolinate => 2,3,4,5-Tetrahydrodipicolinate. 2,3,4,5-Tetrahydrodipicolinate + NAD+ + H2O <=> (2S,4S)-4-Hydroxy-2,3,4,5-tetrahydrodipicolinate + NADH + H+ (R04198, EC 1.17.1.8). Catalysed by 4-hydroxy-tetrahydrodipicolinate reductase: dapB (PQV94_05310).
* (2S,4S)-4-Hydroxy-2,3,4,5-tetrahydrodipicolinate => 2,3,4,5-Tetrahydrodipicolinate. 2,3,4,5-Tetrahydrodipicolinate + NADP+ + H2O <=> (2S,4S)-4-Hydroxy-2,3,4,5-tetrahydrodipicolinate + NADPH + H+ (R04199, EC 1.17.1.8). Catalysed by 4-hydroxy-tetrahydrodipicolinate reductase: dapB.
